H. lacustris strain nies (asaldivar93/haematococcus_lacustris): G_Cofactor recycling
Organism: an organism or community that the file does not name
3 reactions and 1 gene.

1. ferrocytochrome c recycle, chloroplast (CY_focytc_h)
   2 Ferricytochrome c + Nicotinamide adenine dinucleotide - reduced <=> 2 Ferrocytochrome c + H+ + Nicotinamide adenine dinucleotide  (chloroplast)

2. ferrocytochrome b5 recycle, cytosol (CY_focytb5_c)
   2 Ferricytochrome b5 + Nicotinamide adenine dinucleotide - reduced <=> 2 Ferrocytochrome b5 + H+ + Nicotinamide adenine dinucleotide  (cytoplasm)

3. electron transfer flavoprotein (ETF)
   Electron transfer flavoprotein oxidized + Flavin adenine dinucleotide reduced => Electron transfer flavoprotein reduced + Flavin adenine dinucleotide oxidized  (mitochondrion)
   Genes: GFH11005.1